Propanoate metabolism in Microcystis aeruginosa NIES-843
Subsystem of KBase model GCF_000010625.1, a genome-scale metabolic model of Microcystis aeruginosa NIES-843. It holds 5 reactions and 3 genes.
The model file names no subsystems; reactions are grouped by the subsystem or pathway that their identifiers have in BiGG, VMH, KEGG or MetaCyc, so a group may be only a fragment of its pathway.

- PPi + Propionyladenylate => ATP + Propionate in the cytosol. ATP:propanoate adenylyltransferase (EC 6.2.1.1, 6.2.1.17), encoded by MAE_RS25855. KEGG R01354.
- ATP + CoA + Propionate <=> ADP + Phosphate + Propionyl-CoA in the cytosol. Propanoate:CoA ligase (ADP-forming) (EC 6.2.1.13), encoded by MAE_RS25855. KEGG R00920.
- Phosphate + Propionyl-CoA <=> CoA + Propionyl phosphate in the cytosol. propanoyl-CoA:phosphate propanoyltransferase (EC 2.3.1.-, 2.3.1.222, 2.3.1.8), encoded by MAE_RS26610. KEGG R00921.
- ATP + Propionate <=> ADP + Propionyl phosphate in the cytosol. ATP:propanoate phosphotransferase (EC 2.7.2.1, 2.7.2.15), encoded by MAE_RS01265. KEGG R01353.
- CoA + Propionyladenylate => AMP + H+ + Propionyl-CoA in the cytosol. Propionyladenylate:CoA propionyltransferase (EC 6.2.1.1, 6.2.1.17), encoded by MAE_RS25855. KEGG R00926.